Membrane Lipid Metabolism in Bacillus smithii DSM 4216
Subsystem of EMBL GEMs Bacillus smithii DSM 4216, a genome-scale metabolic model of Bacillus smithii DSM 4216. It holds 45 reactions and 17 genes.
The model file names no subsystems; reactions are grouped by the subsystem or pathway that their identifiers have in BiGG, VMH, KEGG or MetaCyc, so a group may be only a fragment of its pathway.

1. Acyl-CoA dehydrogenase (butanoyl-CoA), EC 1.3.99.3
   Butanoyl-CoA + FAD <-> Crotonoyl-CoA + FADH2  (cytosol)
   Genes: BSM4216_RS10155

2. 3-hydroxyacyl-CoA dehydratase (3-hydroxybutanoyl-CoA), EC 4.2.1.55
   (S)-3-Hydroxybutanoyl-CoA <-> Crotonoyl-CoA + H2O  (cytosol)
   Genes: BSM4216_RS06880 or BSM4216_RS12905 or WP_082142371.1

3. Acyl-CoA dehydrogenase (hexanoyl-CoA), EC 1.3.99.3
   FAD + Hexanoyl-CoA (n-C6:0CoA) <-> FADH2 + Trans-Hex-2-enoyl-CoA  (cytosol)
   Genes: BSM4216_RS10155

4. 3-hydroxyacyl-CoA dehydratase (3-hydroxyhexanoyl-CoA), EC 4.2.1.74
   (S)-3-Hydroxyhexanoyl-CoA <-> H2O + Trans-Hex-2-enoyl-CoA  (cytosol)
   Genes: BSM4216_RS11510 or BSM4216_RS06880 or BSM4216_RS12905 or WP_082142371.1

5. Acyl-CoA dehydrogenase (octanoyl-CoA), EC 1.3.99.3
   FAD + Octanoyl-CoA (n-C8:0CoA) <-> FADH2 + Trans-Oct-2-enoyl-CoA  (cytosol)
   Genes: BSM4216_RS10155

6. 3-hydroxyacyl-CoA dehydratase (3-hydroxyoctanoyl-CoA), EC 4.2.1.74
   (S)-3-Hydroxyoctanoyl-CoA <-> H2O + Trans-Oct-2-enoyl-CoA  (cytosol)
   Genes: BSM4216_RS11510 or BSM4216_RS06880 or BSM4216_RS12905 or WP_082142371.1

7. Acyl-CoA dehydrogenase (dodecanoyl-CoA), EC 1.3.99.3
   Dodecanoyl-CoA (n-C12:0CoA) + FAD -> Trans-Dodec-2-enoyl-CoA + FADH2  (cytosol)
   Genes: BSM4216_RS10155

8. 3-hydroxyacyl-CoA dehydratase (3-hydroxydodecanoyl-CoA), EC 4.2.1.74
   (S)-3-Hydroxydodecanoyl-CoA <-> Trans-Dodec-2-enoyl-CoA + H2O  (cytosol)
   Genes: BSM4216_RS06880 or WP_082142371.1

9. Acyl-CoA dehydrogenase (tetradecanoyl-CoA), EC 1.3.99.3
   FAD + Tetradecanoyl-CoA (n-C14:0CoA) <-> FADH2 + Trans-Tetradec-2-enoyl-CoA  (cytosol)
   Genes: BSM4216_RS10155

10. 3-cis-2-trans-enoyl-CoA isomerase, EC 5.3.3.8
   Tetradecenoyl-CoA (n-C14:1CoA) <-> Trans-Tetradec-2-enoyl-CoA  (cytosol)
   Genes: BSM4216_RS02790 or BSM4216_RS06880 or WP_082142371.1

11. 3-hydroxyacyl-CoA dehydratase (3-hydroxytetradecanoyl-CoA), EC 4.2.1.74
   (S)-3-Hydroxytetradecanoyl-CoA <-> H2O + Trans-Tetradec-2-enoyl-CoA  (cytosol)
   Genes: BSM4216_RS11510 or BSM4216_RS06880 or BSM4216_RS12905 or WP_082142371.1

12. Acyl-CoA dehydrogenase (octadecanoyl-CoA)
   FAD + Stearoyl-CoA (n-C18:0CoA) <-> FADH2 + Trans-Octadec-2-enoyl-CoA  (cytosol)
   Genes: BSM4216_RS10155

13. 3-cis-2-trans-enoyl-CoA isomerase, EC 5.3.3.8
   Octadecenoyl-CoA (n-C18:1CoA) <-> Trans-Octadec-2-enoyl-CoA  (cytosol)
   Genes: BSM4216_RS02790 or BSM4216_RS06880 or WP_082142371.1

14. 3-hydroxyacyl-CoA dehydratase (3-hydroxyoctadecanoyl-CoA), EC 4.2.1.134
   (S)-3-Hydroxyoctadecanoyl-CoA <-> H2O + Trans-Octadec-2-enoyl-CoA  (cytosol)
   Genes: BSM4216_RS06880 or WP_082142371.1

15. 3-cis-2-trans-enoyl-CoA isomerase, EC 5.3.3.8
   Hexadecenoyl-CoA (n-C16:1CoA) <-> Trans-Hexadec-2-enoyl-CoA  (cytosol)
   Genes: BSM4216_RS02790 or BSM4216_RS06880 or WP_082142371.1

16. Acyl-CoA dehydrogenase (hexadecanoyl-CoA), EC 1.3.99.3
   FAD + Palmitoyl-CoA (n-C16:0CoA) <-> FADH2 + Trans-Hexadec-2-enoyl-CoA  (cytosol)
   Genes: BSM4216_RS10155

17. 3-hydroxyacyl-CoA dehydratase (3-hydroxyhexadecanoyl-CoA), EC 4.2.1.74
   (S)-3-Hydroxyhexadecanoyl-CoA <-> H2O + Trans-Hexadec-2-enoyl-CoA  (cytosol)
   Genes: BSM4216_RS11510 or BSM4216_RS06880 or BSM4216_RS12905 or WP_082142371.1

18. Acetyl-CoA C-acetyltransferase, EC 2.3.1.9
   2 Acetyl-CoA <-> Acetoacetyl-CoA + CoA  (cytosol)
   Genes: BSM4216_RS01710 or BSM4216_RS08690 or BSM4216_RS15180

19. 3-hydroxyacyl-CoA dehydrogenase (acetoacetyl-CoA), EC 1.1.1.35
   Acetoacetyl-CoA + H+ + NADH <-> (S)-3-Hydroxybutanoyl-CoA + NAD+  (cytosol)
   Genes: BSM4216_RS06855

20. 3-hydroxyacyl-CoA dehydrogenase (acetoacetyl-CoA), EC 1.1.1.35
   (S)-3-Hydroxybutanoyl-CoA + NAD+ -> Acetoacetyl-CoA + H+ + NADH  (cytosol)
   Genes: BSM4216_RS02790

21. Acetyl-CoA C-acyltransferase (butanoyl-CoA) (r), EC 2.3.1.9
   Acetyl-CoA + Butanoyl-CoA <-> 3-Oxohexanoyl-CoA + CoA  (cytosol)
   Genes: BSM4216_RS12825 or BSM4216_RS01710 or BSM4216_RS08690

22. 3-hydroxyacyl-CoA dehydrogenase (3-oxohexanoyl-CoA), EC 1.1.1.35
   3-Oxohexanoyl-CoA + H+ + NADH <-> (S)-3-Hydroxyhexanoyl-CoA + NAD+  (cytosol)
   Genes: BSM4216_RS06855 or BSM4216_RS12830

23. 3-hydroxyacyl-CoA dehydrogenase (3-oxohexanoyl-CoA), EC 1.1.1.35
   (S)-3-Hydroxyhexanoyl-CoA + NAD+ -> 3-Oxohexanoyl-CoA + H+ + NADH  (cytosol)
   Genes: BSM4216_RS02790

24. Acetyl-CoA C-acyltransferase (hexanoyl-CoA) (r), EC 2.3.1.9
   Acetyl-CoA + Hexanoyl-CoA (n-C6:0CoA) <-> 3-Oxooctanoyl-CoA + CoA  (cytosol)
   Genes: BSM4216_RS12825 or BSM4216_RS01710 or BSM4216_RS08690

25. 3-hydroxyacyl-CoA dehydrogenase (3-oxooctanoyl-CoA), EC 1.1.1.35
   3-Oxooctanoyl-CoA + H+ + NADH <-> (S)-3-Hydroxyoctanoyl-CoA + NAD+  (cytosol)
   Genes: BSM4216_RS06855 or BSM4216_RS12830

26. 3-hydroxyacyl-CoA dehydrogenase (3-oxooctanoyl-CoA), EC 1.1.1.35
   (S)-3-Hydroxyoctanoyl-CoA + NAD+ -> 3-Oxooctanoyl-CoA + H+ + NADH  (cytosol)
   Genes: BSM4216_RS02790

27. Acetyl-CoA C-acyltransferase (octanoyl-CoA) (r), EC 2.3.1.9
   Acetyl-CoA + Octanoyl-CoA (n-C8:0CoA) <-> 3-Oxodecanoyl-CoA + CoA  (cytosol)
   Genes: BSM4216_RS12825 or BSM4216_RS01710 or BSM4216_RS08690

28. 3-hydroxyacyl-CoA dehydrogenase (3-oxodecanoyl-CoA), EC 1.1.1.35
   3-Oxodecanoyl-CoA + H+ + NADH <-> (S)-3-Hydroxydecanoyl-CoA + NAD+  (cytosol)
   Genes: BSM4216_RS06855 or BSM4216_RS12830

29. 3-hydroxyacyl-CoA dehydratase (3-hydroxydecanoyl-CoA), EC 4.2.1.74
   (S)-3-Hydroxydecanoyl-CoA <-> Trans-Dec-2-enoyl-CoA + H2O  (cytosol)
   Genes: BSM4216_RS11510 or BSM4216_RS06880 or BSM4216_RS12905 or WP_082142371.1

30. Acyl-CoA dehydrogenase (decanoyl-CoA), EC 1.3.99.3
   Decanoyl-CoA (n-C10:0CoA) + FAD <-> Trans-Dec-2-enoyl-CoA + FADH2  (cytosol)
   Genes: BSM4216_RS10155

31. 3-hydroxyacyl-CoA dehydrogenase (3-oxodecanoyl-CoA), EC 1.1.1.35
   (S)-3-Hydroxydecanoyl-CoA + NAD+ -> 3-Oxodecanoyl-CoA + H+ + NADH  (cytosol)
   Genes: BSM4216_RS02790

32. Acetyl-CoA C-acyltransferase (decanoyl-CoA) (r), EC 2.3.1.9
   3-Oxododecanoyl-CoA + CoA -> Acetyl-CoA + Decanoyl-CoA (n-C10:0CoA)  (cytosol)
   Genes: BSM4216_RS01710 or BSM4216_RS08690

33. Acetyl-CoA C-acyltransferase (dodecanoyl-CoA) (r), EC 2.3.1.9
   Acetyl-CoA + Dodecanoyl-CoA (n-C12:0CoA) <-> 3-Oxotetradecanoyl-CoA + CoA  (cytosol)
   Genes: BSM4216_RS01710 or BSM4216_RS08690

34. 3-hydroxyacyl-CoA dehydrogenase (3-oxotetradecanoyl-CoA), EC 1.1.1.35
   3-Oxotetradecanoyl-CoA + H+ + NADH <-> (S)-3-Hydroxytetradecanoyl-CoA + NAD+  (cytosol)
   Genes: BSM4216_RS06855 or BSM4216_RS12830

35. 3-hydroxyacyl-CoA dehydrogenase (3-oxotetradecanoyl-CoA), EC 1.1.1.35
   (S)-3-Hydroxytetradecanoyl-CoA + NAD+ -> 3-Oxotetradecanoyl-CoA + H+ + NADH  (cytosol)
   Genes: BSM4216_RS02790

36. Acetyl-CoA C-acyltransferase (tetradecanoyl-CoA) (r), EC 2.3.1.9
   Acetyl-CoA + Tetradecanoyl-CoA (n-C14:0CoA) <-> 3-Oxohexadecanoyl-CoA + CoA  (cytosol)
   Genes: BSM4216_RS12825 or BSM4216_RS01710 or BSM4216_RS08690

37. 3-hydroxyacyl-CoA dehydrogenase (3-oxohexadecanoyl-CoA), EC 1.1.1.35
   3-Oxohexadecanoyl-CoA + H+ + NADH <-> (S)-3-Hydroxyhexadecanoyl-CoA + NAD+  (cytosol)
   Genes: BSM4216_RS06855 or BSM4216_RS12830

38. 3-hydroxyacyl-CoA dehydrogenase (3-oxohexadecanoyl-CoA), EC 1.1.1.35
   (S)-3-Hydroxyhexadecanoyl-CoA + NAD+ -> 3-Oxohexadecanoyl-CoA + H+ + NADH  (cytosol)
   Genes: BSM4216_RS02790

39. Acetyl-CoA acyltransferase (hexadecanoyl-CoA), (r)
   3-Oxooctadecanoyl-CoA + CoA <-> Acetyl-CoA + Palmitoyl-CoA (n-C16:0CoA)  (cytosol)
   Genes: BSM4216_RS08690

40. Acetyl-CoA carboxylase, EC 6.4.1.2
   Acetyl-CoA + ATP + Bicarbonate -> ADP + H+ + Malonyl-CoA + Phosphate  (cytosol)
   Genes: accB and accA and accD and BSM4216_RS09475 and accC

41. Malonyl-CoA-ACP transacylase, EC 2.3.1.86
   Acyl carrier protein + Malonyl-CoA <-> CoA + Malonyl-[acyl-carrier protein]  (cytosol)

42. 3-hydroxyacyl-CoA dehydrogenase (3-oxododecanoyl-CoA), EC 1.1.1.35
   3-Oxododecanoyl-CoA + H+ + NADH <-> (S)-3-Hydroxydodecanoyl-CoA + NAD+  (cytosol)
   Genes: BSM4216_RS06855 or BSM4216_RS12830

43. 3-hydroxyacyl-CoA dehydrogenase (3-oxododecanoyl-CoA), EC 1.1.1.35
   (S)-3-Hydroxydodecanoyl-CoA + NAD+ -> 3-Oxododecanoyl-CoA + H+ + NADH  (cytosol)
   Genes: BSM4216_RS02790

44. 3-hydroxyacyl-CoA dehydrogenase (3-oxooctadecanoyl-CoA), peroxisomal, EC 1.1.1.35
   3-Oxooctadecanoyl-CoA + H+ + NADH <-> (S)-3-Hydroxyoctadecanoyl-CoA + NAD+  (cytosol)
   Genes: BSM4216_RS06855

45. 3-hydroxyacyl-CoA dehydrogenase (3-oxooctadecanoyl-CoA), EC 1.1.1.35
   (S)-3-Hydroxyoctadecanoyl-CoA + NAD+ -> 3-Oxooctadecanoyl-CoA + H+ + NADH  (cytosol)
   Genes: BSM4216_RS02790